One subsystem of AGORA2 Enterococcus durans ATCC 6056, a genome-scale metabolic model of Enterococcus durans ATCC 6056, version 2.01: 17 reactions and 25 genes.

1. 3-Mercaptolactate:NAD+ Oxidoreductase, EC 1.1.1.27
   3-Mercaptolactate + NAD+ <-> H+ + 3-mercaptopyruvate + NADH  (cytosol)
   Genes: g.29871.CDS.2303 or g.29871.CDS.2204

2. L-methionine-S-oxide reductase, reversible, EC 1.8.4.13, 1.8.4.14
   L-Methionine Sulfoxide + Reduced thioredoxin <-> H2O + L-methionine + Oxidized thioredoxin  (cytosol)
   Genes: g.29871.CDS.2724 or g.29871.CDS.346 or g.29871.CDS.2678

3. Methionine Adenosyltransferase, EC 2.5.1.6
   ATP + H2O + L-methionine -> S-Adenosyl-L-methionine + phosphate + Diphosphate  (cytosol)
   Genes: g.29871.CDS.238

4. homocysteine S-methyltransferase, EC 2.1.1.10
   S-Adenosyl-L-methionine + L-homocysteine -> S-Adenosyl-L-homocysteine + H+ + L-methionine  (cytosol)
   Genes: 1140001.4.2931.peg

5. Adenosylhomocysteinase, EC 3.3.1.1
   S-Adenosyl-L-homocysteine + H2O <-> Adenosine + L-homocysteine  (cytosol)
   Genes: g.29871.CDS.344

6. Cystathionine Beta-Synthase, EC 4.2.1.22
   L-homocysteine + L-serine -> L-cystathionine + H2O  (cytosol)
   Genes: 1140001.4.1060_8.peg or 1140001.4.2391_5.peg

7. Cystathionine G-Lyase, EC 4.4.1.1
   L-cystathionine + H2O -> 2-Oxobutanoate + L-cysteine + Ammonium  (cytosol)
   Genes: g.29871.CDS.1362

8. Cysteine Desulfhydrase, EC 4.4.1.1
   L-cysteine + H2O -> Hydrogen sulfide + Ammonium + Pyruvate  (cytosol)
   Genes: g.29871.CDS.1362 or g.29871.CDS.1193

9. cysteine synthase, EC 2.5.1.47
   O-Acetyl-L-serine + Hydrogen sulfide -> Acetate + L-cysteine + H+  (cytosol)
   Genes: 1140001.4.1060_8.peg or 1140001.4.2391_5.peg

10. cysteine synthase (Thiosulfate), EC 2.5.1.47
   O-Acetyl-L-serine + Reduced thioredoxin + thiosulfate(2-) <-> Acetate + L-cysteine + H+ + Sulfite + Oxidized thioredoxin  (cytosol)
   Genes: 1140001.3.peg.612

11. cystathionine b-lyase, EC 4.4.1.8
   L-cystathionine + H2O -> L-homocysteine + Ammonium + Pyruvate  (cytosol)
   Genes: 1140001.4.1705_18.peg

12. Homocysteine Methyltransferase, EC 2.1.1.10
   L-homocysteine + S-Methyl-L-methionine -> H+ + 2 L-methionine  (cytosol)
   Genes: g.29871.CDS.2305

13. 5 methyltetrahydropteroyltriglutamate homocysteine S methyltransferase, EC 2.1.1.14
   5 Methyltetrahydropteroyltri L glutamate + L-homocysteine -> L-methionine + Tetrahydropteroyltri L glutamate  (cytosol)
   Genes: 1140001.4.2043_20.peg or 1140001.4.708_20.peg

14. S-adenosylhomocysteine nucleosidase reversible, EC 3.2.2.9
   S-Adenosyl-L-homocysteine + H2O <-> Adenine + S-Ribosyl-L-homocysteine  (cytosol)
   Genes: g.29871.CDS.364 and g.29871.CDS.364

15. S-ribosylhomocysteine cleavage enzyme, EC 4.4.1.21
   S-Ribosyl-L-homocysteine -> 4,5-dihydroxy-2,3-pentanedione + L-homocysteine  (cytosol)
   Genes: g.29871.CDS.1330

16. Serine acetyltransferase (EC 2.3.1.30)
   Acetyl-CoA + L-serine -> O-Acetyl-L-serine + CoA  (cytosol)
   Genes: 1140001.4.1067_3.peg or 1140001.4.2781_1.peg

17. L-Serine Ammonia-Lyase Ec:4.3.1.17
   L-serine -> Ammonium + Pyruvate  (cytosol)
   Genes: (g.29871.CDS.1941 or g.29871.CDS.2732) and (g.29871.CDS.1088 or g.29871.CDS.2853)

Subsystem: Methionine and cysteine metabolism